Terpenoid backbone biosynthesis in Cellulomonas gilvus ATCC 13127
Subsystem of KBase model GCF_000218545.1, a genome-scale metabolic model of Cellulomonas gilvus ATCC 13127. It holds 13 reactions and 8 genes.
The model file names no subsystems; reactions are grouped by the subsystem or pathway that their identifiers have in BiGG, VMH, KEGG or MetaCyc, so a group may be only a fragment of its pathway.

- NADPH + H+ + 1-Hydroxy-2-methyl-2-butenyl 4-diphosphate => H2O + NADP + DMAPP in the cytosol. dimethyallyl diphosphate:NADP+ oxidoreductase (EC 1.17.1.2), encoded by CELGI_RS03500.
- Isopentenyldiphosphate <=> DMAPP in the cytosol. Isopentenyl-diphosphate delta3-delta2-isomerase (EC 5.3.3.2), encoded by CELGI_RS07665.
- Isopentenyldiphosphate + DMAPP => PPi + H+ + Geranyldiphosphate in the cytosol. Dimethylallyl-diphosphate:isopentenyl-diphosphate (EC 2.5.1.1), encoded by CELGI_RS07660 and CELGI_RS07290.
- Isopentenyldiphosphate + Geranyldiphosphate => PPi + H+ + Farnesyldiphosphate in the cytosol. Geranyl-diphosphate:isopentenyl-diphosphate geranyltrans-transferase (EC 2.5.1.10), encoded by CELGI_RS03800 or (CELGI_RS07660 and CELGI_RS07290).
- Isopentenyldiphosphate + Farnesyldiphosphate => PPi + H+ + Geranylgeranyl diphosphate in the cytosol. trans,trans-Farnesyl-diphosphate:isopentenyl-diphosphate farnesyltranstransferase (EC 2.5.1.29), encoded by CELGI_RS07290 or CELGI_RS03800 or (CELGI_RS07660 and CELGI_RS07290).
- 8 Isopentenyldiphosphate + Farnesyldiphosphate => 8 PPi + 8 H+ + Bactoprenyl diphosphate in the cytosol. Undecaprenyl diphosphate synthase (EC 2.5.1.31), no gene assigned.
- NADP + 2-C-methyl-D-erythritol4-phosphate <=> NADPH + H+ + 1-deoxy-D-xylulose5-phosphate in the cytosol. 1-Deoxy-D-xylulose-5-phosphate isomeroreductase (EC 1.1.1.267), encoded by CELGI_RS10545.
- NADH + H+ + 1-Hydroxy-2-methyl-2-butenyl 4-diphosphate => H2O + NAD + DMAPP in the cytosol. 1-hydroxy-2-methyl-2-(E)-butenyl 4-diphosphate reductase (dmpp) (EC 1.17.1.2), encoded by CELGI_RS03500.
- NADH + H+ + 1-Hydroxy-2-methyl-2-butenyl 4-diphosphate => H2O + NAD + Isopentenyldiphosphate in the cytosol. isopentenyl-diphosphate:NAD+ oxidoreductase (EC 1.17.1.2), encoded by CELGI_RS03500.
- NADPH + H+ + 1-Hydroxy-2-methyl-2-butenyl 4-diphosphate => H2O + NADP + Isopentenyldiphosphate in the cytosol. isopentenyl-diphosphate:NAD(P)+ oxidoreductase (EC 1.17.1.2), encoded by CELGI_RS03500.
- CTP + 2-C-methyl-D-erythritol4-phosphate => PPi + 4--cytidine5-diphospho-2-C-methyl-D-erythritol in the cytosol. CTP: 2-C-Methyl-D-erythritol 4-phosphate cytidylyltransferase (EC 2.7.7.60), no gene assigned.
- ATP + 4--cytidine5-diphospho-2-C-methyl-D-erythritol <=> ADP + H+ + 2-phospho-4--cytidine5-diphospho-2-C-methyl-D-erythritol in the cytosol. ATP:4-(Cytidine 5'-diphospho)-2-C-methyl-D-erythritol 2-phosphotransferase (EC 2.7.1.148), encoded by CELGI_RS02965.
- 2-phospho-4--cytidine5-diphospho-2-C-methyl-D-erythritol <=> CMP + 2-C-methyl-D-erythritol2-4-cyclodiphosphate in the cytosol. 2-Phospho-4-(cytidine 5'-diphospho)-2-C-methyl-D-erythritol CMP-lyase (cyclizing) (EC 4.6.1.12), encoded by CELGI_RS16710.